AGORA2 Enterococcus faecalis ERV116: Glyoxylate and dicarboxylate metabolism
Organism: Enterococcus faecalis ERV116
6 reactions and 6 genes.

reaction | equation | compartment | EC | gene rule | PMID
2-Hydroxy-3-oxoadipate glyoxylate-lyase (carboxylating) | 2-Hydroxy-3-oxoadipate + CO2 <-> 2-Oxoglutarate + glyoxylate + H+ | cytosol | - | HMPREF1329_RS08600 | -
3-Ethylmalate glyoxylate-lyase (CoA-butanoylating) | 3-Ethylmalate + CoA + H+ <-> Butanoyl-CoA + glyoxylate + H2O | cytosol | - | WP_002383427.1 | -
Glyoxylate Oxidase | glyoxylate + H2O + NAD+ -> 2 H+ + NADH + oxalate(2-) | cytosol | - | WP_002383875.1 or WP_002357511.1 | -
Phosphoglycolate Phosphatase | 2-phosphonatoglycolate(3-) + H2O -> glycolate + phosphate | cytosol | 3.1.3.18 | HMPREF1329_RS11055 | -
tartronate semialdehyde reductase irreversible | 2-Hydroxy-3-oxopropanoate + H+ + NADH -> D-glycerate + NAD+ | cytosol | - | HMPREF1329_RS03985 or HMPREF1329_RS03985 | -
tartronate semialdehyde reductase, NADP | 2-Hydroxy-3-oxopropanoate + H+ + NADPH <-> D-glycerate + NADP+ | cytosol | 1.1.1.60 | HMPREF1329_RS03985 or HMPREF1329_RS03985 | -